Pathway: C5-Branched dibasic acid metabolism - Enterobacter sp. YSU
KEGG pathway enty00660
Organism: Enterobacter sp. YSU (Prokaryotes > Bacteria > Enterobacteria > Enterobacter)
Genes are placed on KEGG's reference pathway by orthology. The organism may not use every step.
Only part of this genome's gene assignments is listed here.
Class: Metabolism > Carbohydrate metabolism

[Isoleucine biosynthesis, pyruvate => 2-oxobutanoate (module M00535, partly present)]
1) Pyruvate => (R)-2-Methylmalate. Reaction R07399.
2) (R)-2-Methylmalate <=> 2-Methylmaleate. (R)-2-Methylmalate <=> 2-Methylmaleate + H2O (R03896, EC 4.2.1.35). Catalysed by 3-isopropylmalate/(R)-2-methylmalate dehydratase large subunit: leuC (H2Z33_04385); 3-isopropylmalate/(R)-2-methylmalate dehydratase small subunit: leuD (H2Z33_04390).
3) 2-Methylmaleate <=> D-erythro-3-Methylmalate. 2-Methylmaleate + H2O <=> D-erythro-3-Methylmalate (R03898, EC 4.2.1.35). Catalysed by 3-isopropylmalate/(R)-2-methylmalate dehydratase large subunit: leuC; 3-isopropylmalate/(R)-2-methylmalate dehydratase small subunit: leuD.
4) D-erythro-3-Methylmalate <=> 2-Oxobutanoate. 2-Oxobutanoate + CO2 + NADH + H+ <=> D-erythro-3-Methylmalate + NAD+ (R00994, EC 1.1.1.85). Catalysed by 3-isopropylmalate dehydrogenase: leuB (H2Z33_04380).

[Further reactions]
Pyruvate => (S)-2-Acetolactate. (S)-2-Acetolactate + CO2 <=> 2 Pyruvate (R00226, EC 2.2.1.6). Catalysed by acetolactate synthase I/III small subunit: ilvN (H2Z33_04355), ilvN (H2Z33_07610); acetolactate synthase II small subunit: ilvM (H2Z33_08590).
(S)-2-Acetolactate => (R)-Acetoin. (S)-2-Acetolactate <=> (R)-Acetoin + CO2 (R02948, EC 4.1.1.5). Catalysed by acetolactate decarboxylase: budA (H2Z33_01990).
Itaconate <=> Itaconyl-CoA. ATP + Itaconate + CoA <=> ADP + Orthophosphate + Itaconyl-CoA (R02404, EC 6.2.1.5). Catalysed by succinyl-CoA synthetase alpha subunit: sucD (H2Z33_01220); succinyl-CoA synthetase beta subunit: sucC (H2Z33_01225).
